# Pyrimidine metabolism - Burkholderia mallei ATCC 23344
KEGG pathway bma00240
Organism: Burkholderia mallei ATCC 23344 (Prokaryotes > Bacteria > Betaproteobacteria > Burkholderia)
Projected from a reference pathway through KEGG orthologs, so not all of it need apply to this organism.
Class: Metabolism > Nucleotide metabolism

Pyrimidine deoxyribonucleotide biosynthesis, UDP => dTTP (module M00938, complete in this genome):
(1) UDP => dUDP. dUDP + Thioredoxin disulfide + H2O <=> Thioredoxin + UDP (R02018, EC 1.17.4.1). Catalysed by ribonucleoside-diphosphate reductase alpha chain: nrdA (BMA2510), BMAA2027; ribonucleoside-diphosphate reductase beta chain: nrdB (BMA2509).
(2) dUDP <=> dUTP. ATP + dUDP <=> ADP + dUTP (R02331, EC 2.7.4.6). Catalysed by nucleoside-diphosphate kinase: ndk (BMA1348).
(3) dUTP => dUMP. dUTP + H2O <=> dUMP + Diphosphate (R02100, EC 3.6.1.23). Catalysed by dUTP diphosphatase: dut (BMA2245).
(4) dUMP => dTMP. dUMP + 5,10-Methylenetetrahydrofolate <=> Dihydrofolate + dTMP (R02101, EC 2.1.1.45). Catalysed by thymidylate synthase: thyA (BMA0382).
(5) dTMP => dTDP. ATP + dTMP <=> ADP + dTDP (R02094, EC 2.7.4.9). Catalysed by dTMP kinase: tmk (BMA1425).
(6) dTDP <=> dTTP. ATP + dTDP <=> ADP + dTTP (R02093, EC 2.7.4.6). Catalysed by nucleoside-diphosphate kinase: ndk.

Pyrimidine ribonucleotide biosynthesis, UMP => UDP/UTP,CDP/CTP (module M00052, complete in this genome):
(1) UMP <=> UDP. ATP + UMP <=> ADP + UDP (R00158, EC 2.7.4.22). Catalysed by uridylate kinase: pyrH (BMA1553).
(2) UDP <=> UTP. ATP + UDP <=> ADP + UTP (R00156, EC 2.7.4.6). Catalysed by nucleoside-diphosphate kinase: ndk.
(3) UTP => CTP. ATP + UTP + Ammonia <=> ADP + Orthophosphate + CTP (R00571, EC 6.3.4.2). Catalysed by CTP synthase: pyrG (BMA1691). Alternatively: ATP + UTP + L-Glutamine + H2O <=> ADP + Orthophosphate + CTP + L-Glutamate (R00573, EC 6.3.4.2). Catalysed by CTP synthase: pyrG.
(4) CTP <=> CDP. ATP + CDP <=> ADP + CTP (R00570, EC 2.7.4.6). Catalysed by nucleoside-diphosphate kinase: ndk.

Deoxyribonucleotide biosynthesis, ADP/GDP/CDP/UDP => dATP/dGTP/dCTP/dUTP (module M00053, complete in this genome):
(1) ADP => dADP. dADP + Thioredoxin disulfide + H2O <=> Thioredoxin + ADP (R02017, EC 1.17.4.1). Catalysed by ribonucleoside-diphosphate reductase alpha chain: nrdA, BMAA2027; ribonucleoside-diphosphate reductase beta chain: nrdB.
(2) dADP => dATP. ATP + dADP <=> ADP + dATP (R01137, EC 2.7.4.6). Catalysed by nucleoside-diphosphate kinase: ndk.
(3) New starting compound: GDP => dGDP. dGDP + Thioredoxin disulfide + H2O <=> GDP + Thioredoxin (R02019, EC 1.17.4.1). Catalysed by ribonucleoside-diphosphate reductase alpha chain: nrdA, BMAA2027; ribonucleoside-diphosphate reductase beta chain: nrdB.
(4) dGDP => dGTP. ATP + dGDP <=> ADP + dGTP (R01857, EC 2.7.4.6). Catalysed by nucleoside-diphosphate kinase: ndk.
(5) New starting compound: CDP => dCDP. dCDP + Thioredoxin disulfide + H2O <=> Thioredoxin + CDP (R02024, EC 1.17.4.1). Catalysed by ribonucleoside-diphosphate reductase alpha chain: nrdA, BMAA2027; ribonucleoside-diphosphate reductase beta chain: nrdB.
(6) dCDP <=> dCTP. ATP + dCDP <=> ADP + dCTP (R02326, EC 2.7.4.6). Catalysed by nucleoside-diphosphate kinase: ndk.
(7) New starting compound: UDP => dUDP. Reaction R02018 (nrdA, BMAA2027, nrdB), as in step 1 of module M00938.
(8) dUDP <=> dUTP. Reaction R02331 (ndk), as in step 2 of module M00938.

De novo pyrimidine biosynthesis, glutamine (+ PRPP) => UMP (module M00051, partly present):
(1) L-Glutamine => Carbamoyl phosphate. 2 ATP + L-Glutamine + HCO3- + H2O <=> 2 ADP + Orthophosphate + L-Glutamate + Carbamoyl phosphate (R00575, EC 6.3.5.5). Catalysed by carbamoyl-phosphate synthase large subunit: carB (BMA0772); carbamoyl-phosphate synthase small subunit: carA (BMA0770).
(2) Carbamoyl phosphate => N-Carbamoyl-L-aspartate. Carbamoyl phosphate + L-Aspartate <=> Orthophosphate + N-Carbamoyl-L-aspartate (R01397, EC 2.1.3.2). Catalysed by aspartate carbamoyltransferase catalytic subunit: pyrB (BMA1994).
(3) N-Carbamoyl-L-aspartate <=> (S)-Dihydroorotate. (S)-Dihydroorotate + H2O <=> N-Carbamoyl-L-aspartate (R01993, EC 3.5.2.3). Catalysed by dihydroorotase: pyrC' (BMA1993), pyrC (BMA2422).
(4) (S)-Dihydroorotate <=> Orotate. (S)-Dihydroorotate + Quinone <=> Orotate + Hydroquinone (R01868, EC 1.3.5.2). Catalysed by dihydroorotate dehydrogenase: pyrD (BMA1253).
(5) Orotate + 5-Phospho-alpha-D-ribose 1-diphosphate <=> Orotidine 5'-phosphate. Orotidine 5'-phosphate + Diphosphate <=> Orotate + 5-Phospho-alpha-D-ribose 1-diphosphate (R01870, EC 2.4.2.10). Catalysed by orotate phosphoribosyltransferase: pyrE (BMA2587).
(6) Orotidine 5'-phosphate => UMP. Orotidine 5'-phosphate <=> UMP + CO2 (R00965, EC 4.1.1.23). Catalysed by orotidine-5'-phosphate decarboxylase: pyrF (BMA2481).

Further reactions:
- 3-Ureidopropionate => beta-Alanine. 3-Ureidopropionate + H2O <=> beta-Alanine + CO2 + Ammonia (R00905, EC 3.5.1.6). Catalysed by beta-ureidopropionase / N-carbamoyl-L-amino-acid hydrolase: amaB-1 (BMA2217).
- (R)-3-Ureidoisobutyrate => (R)-3-Amino-2-methylpropanoate. (R)-3-Ureidoisobutyrate + H2O <=> (R)-3-Amino-2-methylpropanoate + CO2 + Ammonia (R04666, EC 3.5.1.6). Catalysed by beta-ureidopropionase / N-carbamoyl-L-amino-acid hydrolase: amaB-1.
- 3-Oxopropanoate => 3-Hydroxypropanoate. 3-Hydroxypropanoate + NADP+ <=> 3-Oxopropanoate + NADPH + H+ (R09289, EC 1.1.1.-). Catalysed by 3-hydroxypropanoate dehydrogenase: BMAA1342; 3-hydroxy acid dehydrogenase / malonic semialdehyde reductase: BMA2076.
- Uracil => UMP. UMP + Diphosphate <=> Uracil + 5-Phospho-alpha-D-ribose 1-diphosphate (R00966, EC 2.4.2.9). Catalysed by uracil phosphoribosyltransferase: upp (BMA1883); pyrimidine operon attenuation protein / uracil phosphoribosyltransferase: pyrR (BMA1995).
- UMP => Uridine. UMP + H2O <=> Uridine + Orthophosphate (R00963, EC 3.1.3.5). Catalysed by 5'/3'-nucleotidase: surE (BMA1357).
- dUMP => dUDP. ATP + dUMP <=> ADP + dUDP (R02098, EC 2.7.4.9). Catalysed by dTMP kinase: tmk.
- dUMP => Deoxyuridine. dUMP + H2O <=> Deoxyuridine + Orthophosphate (R02102, EC 3.1.3.5). Catalysed by 5'/3'-nucleotidase: surE.
- Deoxyuridine <=> Uracil. Deoxyuridine + Orthophosphate <=> Uracil + 2-Deoxy-D-ribose 1-phosphate (R02484, EC 2.4.2.4). Catalysed by thymidine phosphorylase: deoA (BMAA0114).
- dTMP => Thymidine. dTMP + H2O <=> Thymidine + Orthophosphate (R01569, EC 3.1.3.5). Catalysed by 5'/3'-nucleotidase: surE.
- Thymidine <=> Thymine + 2-Deoxy-D-ribose 1-phosphate. Thymidine + Orthophosphate <=> Thymine + 2-Deoxy-D-ribose 1-phosphate (R01570, EC 2.4.2.4). Catalysed by thymidine phosphorylase: deoA.
- dTTP => dTMP. dTTP + H2O <=> dTMP + Diphosphate (R11323, EC 3.6.1.-). Catalysed by nucleoside triphosphate pyrophosphatase: maf (BMA1890).
- UTP => UMP. UTP + H2O <=> UMP + Diphosphate (R00662, EC 3.6.1.-). Catalysed by nucleoside triphosphate pyrophosphatase: maf.
- UTP => dUTP. UTP + Formate <=> dUTP + CO2 + H2O (R11635, EC 1.1.98.6). Catalysed by ribonucleoside-triphosphate reductase (formate): nrdD (BMA0629).
- CTP => CMP. CTP + H2O <=> CMP + Diphosphate (R00515, EC 3.6.1.-). Catalysed by nucleoside triphosphate pyrophosphatase: maf.
- Cytosine => Uracil. Cytosine + H2O <=> Uracil + Ammonia (R00974, EC 3.5.4.1). Catalysed by cytosine/creatinine deaminase: codA (BMAA0603).
- CMP => Cytidine. CMP + H2O <=> Cytidine + Orthophosphate (R00511, EC 3.1.3.5). Catalysed by 5'/3'-nucleotidase: surE.
- CMP <=> CDP. ATP + CMP <=> ADP + CDP (R00512, EC 2.7.4.25). Catalysed by CMP/dCMP kinase: cmk (BMA0429).
- dCMP => Deoxycytidine. dCMP + H2O <=> Deoxycytidine + Orthophosphate (R01664, EC 3.1.3.5). Catalysed by 5'/3'-nucleotidase: surE.
- dCMP <=> dCDP. ATP + dCMP <=> ADP + dCDP (R01665, EC 2.7.4.25). Catalysed by CMP/dCMP kinase: cmk.
- 2'-Deoxy-5-hydroxymethylcytidine-5'-diphosphate => 2'-Deoxy-5-hydroxymethylcytidine-5'-triphosphate. 2'-Deoxy-5-hydroxymethylcytidine-5'-diphosphate + ATP <=> 2'-Deoxy-5-hydroxymethylcytidine-5'-triphosphate + ADP (R00139, EC 2.7.4.6). Catalysed by nucleoside-diphosphate kinase: ndk.
- Deoxycytidine => Deoxyuridine. Deoxycytidine + H2O <=> Deoxyuridine + Ammonia (R02485, EC 3.5.4.5). Catalysed by cytidine deaminase: cdd (BMAA0115).
- dCTP => dUTP. dCTP + H2O <=> dUTP + Ammonia (R02325, EC 3.5.4.13). Catalysed by dCTP deaminase: BMA0714.
- Cytidine => Uridine. Cytidine + H2O <=> Uridine + Ammonia (R01878, EC 3.5.4.5). Catalysed by cytidine deaminase: cdd.
- CTP => dCTP. CTP + Formate <=> dCTP + CO2 + H2O (R11636, EC 1.1.98.6). Catalysed by ribonucleoside-triphosphate reductase (formate): nrdD.
- 5-Methylcytosine => Thymine. 5-Methylcytosine + H2O <=> Thymine + Ammonia (R01411, EC 3.5.4.1). Catalysed by cytosine/creatinine deaminase: codA.
- 2',3'-Cyclic UMP => 3'-UMP. 2',3'-Cyclic UMP + H2O <=> 3'-UMP (R03538, EC 3.1.4.16). Catalysed by 2',3'-cyclic-nucleotide 2'-phosphodiesterase / 3'-nucleotidase: cpdB (BMA0067).
- 3'-UMP => Uridine. 3'-UMP + H2O <=> Uridine + Orthophosphate (R01877, EC 3.1.3.6). Catalysed by 2',3'-cyclic-nucleotide 2'-phosphodiesterase / 3'-nucleotidase: cpdB; 5'/3'-nucleotidase: surE.
- 2',3'-Cyclic CMP => 3'-CMP. 2',3'-Cyclic CMP + H2O <=> 3'-CMP (R03929, EC 3.1.4.16). Catalysed by 2',3'-cyclic-nucleotide 2'-phosphodiesterase / 3'-nucleotidase: cpdB.
- 3'-CMP => Cytidine. 3'-CMP + H2O <=> Cytidine + Orthophosphate (R02370, EC 3.1.3.6). Catalysed by 2',3'-cyclic-nucleotide 2'-phosphodiesterase / 3'-nucleotidase: cpdB; 5'/3'-nucleotidase: surE.

Modules complete in this genome:
- Pyrimidine ribonucleotide biosynthesis, UMP => UDP/UTP,CDP/CTP (M00052)
- Deoxyribonucleotide biosynthesis, ADP/GDP/CDP/UDP => dATP/dGTP/dCTP/dUTP (M00053)
- Pyrimidine deoxyribonucleotide biosynthesis, UDP => dTTP (M00938)
